One subsystem of AL1 (cdanielmachado/yeast_36_strains), a genome-scale metabolic model of Saccharomyces cerevisiae S288C: 3 reactions and 3 genes.
The model file names no subsystems; reactions are grouped by the subsystem or pathway that their identifiers have in BiGG, VMH, KEGG or MetaCyc, so a group may be only a fragment of its pathway.

- AMP + ATP -> 2 ADP in the mitochondria. Adenylate kinase  mitochondrial (EC 2.7.4.3), encoded by ADK2. Closed in the default model.
- Guanosine + H2O -> Guanine + D-Ribose in the cytosol. Ribosylpyrimidine nucleosidase (EC 3.2.2.1, 3.2.2.8), encoded by URH1.
- ATP + IDP <-> ADP + ITP in the cytosol. Nucleoside diphosphate kinase  ATPIDP (EC 2.7.4.6), encoded by YNK1.

Genes: ADK2, URH1, YNK1

Subsystem: Purine metabolism